Pathway: Metabolic pathways - Pseudomonas aeruginosa RP73 (part 3 of 10)
KEGG pathway prp01100
Organism: Pseudomonas aeruginosa RP73 (Prokaryotes > Bacteria > other Gammaproteobacteria > Pseudomonas)
Genes are placed on KEGG's reference pathway by orthology. The organism may not use every step.

[Deoxyribonucleotide biosynthesis, ADP/GDP/CDP/UDP => dATP/dGTP/dCTP/dUTP (module M00053, complete in this genome)]
6) dCDP <=> dCTP. ATP + dCDP <=> ADP + dCTP (R02326, EC 2.7.4.6). Catalysed by nucleoside-diphosphate kinase: M062_20120.
7) New starting compound: UDP <=> dUDP. dUDP + Thioredoxin disulfide + H2O <=> Thioredoxin + UDP (R02018, EC 1.17.4.1). Catalysed by ribonucleoside-diphosphate reductase alpha chain: M062_06295, M062_28950; ribonucleoside-diphosphate reductase beta chain: M062_06290.
8) dUDP <=> dUTP. ATP + dUDP <=> ADP + dUTP (R02331, EC 2.7.4.6). Catalysed by nucleoside-diphosphate kinase: M062_20120.

[Gluconeogenesis, oxaloacetate => fructose-6P (module M00003, complete in this genome)]
1) Oxaloacetate <=> Phosphoenolpyruvate. ATP + Oxaloacetate <=> ADP + Phosphoenolpyruvate + CO2 (R00341, EC 4.1.1.49). Catalysed by phosphoenolpyruvate carboxykinase (ATP): M062_27380.
2) Phosphoenolpyruvate <=> 2-Phospho-D-glycerate. 2-Phospho-D-glycerate <=> Phosphoenolpyruvate + H2O (R00658, EC 4.2.1.11). Catalysed by enolase 1/2/3: eno (M062_19235).
3) 2-Phospho-D-glycerate <=> 3-Phospho-D-glycerate (R01518, EC 5.4.2.12). Catalysed by 2,3-bisphosphoglycerate-independent phosphoglycerate mutase: M062_27000.
4) 3-Phospho-D-glycerate <=> 3-Phospho-D-glyceroyl phosphate. ATP + 3-Phospho-D-glycerate <=> ADP + 3-Phospho-D-glyceroyl phosphate (R01512, EC 2.7.2.3). Catalysed by phosphoglycerate kinase: M062_02770.
5) 3-Phospho-D-glyceroyl phosphate <=> D-Glyceraldehyde 3-phosphate. D-Glyceraldehyde 3-phosphate + Orthophosphate + NAD+ <=> 3-Phospho-D-glyceroyl phosphate + NADH + H+ (R01061, EC 1.2.1.12). Catalysed by glyceraldehyde 3-phosphate dehydrogenase (phosphorylating): M062_16055, gapA (M062_17060).
6) D-Glyceraldehyde 3-phosphate <=> Glycerone phosphate (R01015, EC 5.3.1.1). Catalysed by triosephosphate isomerase (TIM): M062_25035.
7) Glycerone phosphate + D-Glyceraldehyde 3-phosphate <=> D-Fructose 1,6-bisphosphate. D-Fructose 1,6-bisphosphate <=> Glycerone phosphate + D-Glyceraldehyde 3-phosphate (R01068, EC 4.1.2.13). Catalysed by fructose-bisphosphate aldolase, class II: M062_02785.
8) D-Fructose 1,6-bisphosphate <=> D-Fructose 6-phosphate. D-Fructose 1,6-bisphosphate + H2O <=> D-Fructose 6-phosphate + Orthophosphate (R00762, EC 3.1.3.11). Catalysed by fructose-1,6-bisphosphatase I: M062_26895.

[Benzoate degradation, benzoate => catechol / methylbenzoate => methylcatechol (module M00551, complete in this genome)]
1) Benzoate <=> (1R,6S)-1,6-Dihydroxycyclohexa-2,4-diene-1-carboxylate. Benzoate + NADH + H+ + Oxygen <=> (1R,6S)-1,6-Dihydroxycyclohexa-2,4-diene-1-carboxylate + NAD+ (R05621, EC 1.14.12.10). Catalysed by benzoate/toluate 1,2-dioxygenase subunit alpha: M062_13090; benzoate/toluate 1,2-dioxygenase subunit beta: M062_13085; benzoate/toluate 1,2-dioxygenase reductase component: M062_13080.
2) (1R,6S)-1,6-Dihydroxycyclohexa-2,4-diene-1-carboxylate <=> Catechol. (1R,6S)-1,6-Dihydroxycyclohexa-2,4-diene-1-carboxylate + NAD+ <=> Catechol + NADH + CO2 + H+ (R00813, EC 1.3.1.25). Catalysed by dihydroxycyclohexadiene carboxylate dehydrogenase: benD (M062_13075).
3) New starting compound: Toluate <=> cis-1,2-Dihydroxy-4-methylcyclohexa-3,5-diene-1-carboxylate. Toluate + Oxygen + NADH + H+ <=> cis-1,2-Dihydroxy-4-methylcyclohexa-3,5-diene-1-carboxylate + NAD+ (R05290, EC 1.14.12.-). Catalysed by benzoate/toluate 1,2-dioxygenase subunit alpha: M062_13090; benzoate/toluate 1,2-dioxygenase subunit beta: M062_13085; benzoate/toluate 1,2-dioxygenase reductase component: M062_13080.
4) cis-1,2-Dihydroxy-4-methylcyclohexa-3,5-diene-1-carboxylate <=> 4-Methylcatechol. cis-1,2-Dihydroxy-4-methylcyclohexa-3,5-diene-1-carboxylate + NAD+ <=> 4-Methylcatechol + CO2 + NADH + H+ (R05292, EC 1.3.1.67). Catalysed by dihydroxycyclohexadiene carboxylate dehydrogenase: benD.
5) New starting compound: o-Toluate <=> 1,2-Dihydroxy-6-methylcyclohexa-3,5-dienecarboxylate. o-Toluate + Oxygen + NADH + H+ <=> 1,2-Dihydroxy-6-methylcyclohexa-3,5-dienecarboxylate + NAD+ (R05428, EC 1.14.12.-). Catalysed by benzoate/toluate 1,2-dioxygenase subunit alpha: M062_13090; benzoate/toluate 1,2-dioxygenase subunit beta: M062_13085; benzoate/toluate 1,2-dioxygenase reductase component: M062_13080.
6) 1,2-Dihydroxy-6-methylcyclohexa-3,5-dienecarboxylate <=> 2,3-Dihydroxytoluene. 1,2-Dihydroxy-6-methylcyclohexa-3,5-dienecarboxylate + NAD+ <=> 2,3-Dihydroxytoluene + NADH + CO2 + H+ (R05314, EC 1.3.1.68). Catalysed by dihydroxycyclohexadiene carboxylate dehydrogenase: benD.
7) New starting compound: m-Methylbenzoate <=> 1,6-Dihydroxy-5-methylcyclohexa-2,4-dienecarboxylate. m-Methylbenzoate + NADH + Oxygen + H+ <=> 1,6-Dihydroxy-5-methylcyclohexa-2,4-dienecarboxylate + NAD+ (R05665, EC 1.14.12.-). Catalysed by benzoate/toluate 1,2-dioxygenase subunit alpha: M062_13090; benzoate/toluate 1,2-dioxygenase subunit beta: M062_13085; benzoate/toluate 1,2-dioxygenase reductase component: M062_13080.
8) 1,6-Dihydroxy-5-methylcyclohexa-2,4-dienecarboxylate <=> 2,3-Dihydroxytoluene. 1,6-Dihydroxy-5-methylcyclohexa-2,4-dienecarboxylate + NAD+ <=> 2,3-Dihydroxytoluene + CO2 + NADH + H+ (R05309, EC 1.3.1.-). Catalysed by dihydroxycyclohexadiene carboxylate dehydrogenase: benD.

[Siroheme biosynthesis, glutamyl-tRNA => siroheme (module M00846, complete in this genome)]
1) L-Glutamyl-tRNA(Glu) <=> (S)-4-Amino-5-oxopentanoate. Reaction R04109 (M062_24570), as in step 2 of module M00121.
2) (S)-4-Amino-5-oxopentanoate <=> 5-Aminolevulinate. Reaction R02272 (M062_21020, M062_21560, M062_29080), as in step 3 of module M00121.
3) 5-Aminolevulinate <=> Porphobilinogen. Reaction R00036 (M062_27635), as in step 4 of module M00121.
4) Porphobilinogen <=> Hydroxymethylbilane. Reaction R00084 (M062_27725), as in step 5 of module M00121.
5) Hydroxymethylbilane <=> Uroporphyrinogen III. Reaction R03165 (M062_27720), as in step 6 of module M00121.
6) Uroporphyrinogen III <=> Precorrin 2. 2 S-Adenosyl-L-methionine + Uroporphyrinogen III <=> 2 S-Adenosyl-L-homocysteine + Precorrin 2 (R03194, EC 2.1.1.107). Catalysed by uroporphyrin-III C-methyltransferase / precorrin-2 dehydrogenase / sirohydrochlorin ferrochelatase: M062_13875; uroporphyrin-III C-methyltransferase: M062_02550, M062_09270; uroporphyrin-III C-methyltransferase: M062_27715.
7) Precorrin 2 <=> Sirohydrochlorin. Precorrin 2 + NAD+ <=> Sirohydrochlorin + NADH + H+ (R03947, EC 1.3.1.76). Catalysed by uroporphyrin-III C-methyltransferase / precorrin-2 dehydrogenase / sirohydrochlorin ferrochelatase: M062_13875.
8) Sirohydrochlorin <=> Siroheme. Siroheme + 2 H+ <=> Fe2+ + Sirohydrochlorin (R02864, EC 4.99.1.4). Catalysed by uroporphyrin-III C-methyltransferase / precorrin-2 dehydrogenase / sirohydrochlorin ferrochelatase: M062_13875.

[Pyocyanine biosynthesis, chorismate => pyocyanine (module M00835, complete in this genome)]
1) Chorismate <=> 2-Amino-2-deoxyisochorismate. 2-Amino-2-deoxyisochorismate + L-Glutamate <=> Chorismate + L-Glutamine (R08956, EC 2.6.1.86). Catalysed by 2-amino-4-deoxychorismate synthase: M062_22200.
2) 2-Amino-2-deoxyisochorismate <=> (5S,6S)-6-Amino-5-hydroxycyclohexa-1,3-diene-1-carboxylate. 2-Amino-2-deoxyisochorismate + H2O <=> (5S,6S)-6-Amino-5-hydroxycyclohexa-1,3-diene-1-carboxylate + Pyruvate (R11463, EC 3.3.2.15). Catalysed by trans-2,3-dihydro-3-hydroxyanthranilic acid synthase: M062_22195.
3) (5S,6S)-6-Amino-5-hydroxycyclohexa-1,3-diene-1-carboxylate <=> (1R,6S)-6-Amino-5-oxocyclohex-2-ene-1-carboxylate (R09707, EC 5.3.3.17). Catalysed by trans-2,3-dihydro-3-hydroxyanthranilate isomerase: M062_09940, M062_22205.
4) (1R,6S)-6-Amino-5-oxocyclohex-2-ene-1-carboxylate <=> (1R,5aS,6R)-4a-Hydroxy-1,4,4a,5,5a,6,9,10a-octahydrophenazine-1,6-dicarboxylate. 2 (1R,6S)-6-Amino-5-oxocyclohex-2-ene-1-carboxylate <=> (1R,5aS,6R)-4a-Hydroxy-1,4,4a,5,5a,6,9,10a-octahydrophenazine-1,6-dicarboxylate + H2O (R11568). Catalysed by phenazine biosynthesis protein: M062_09925, M062_09930, M062_22180, M062_22185.
5) (1R,5aS,6R)-4a-Hydroxy-1,4,4a,5,5a,6,9,10a-octahydrophenazine-1,6-dicarboxylate <=> (1R,6R)-1,4,5,5a,6,9-Hexahydrophenazine-1,6-dicarboxylate. (1R,5aS,6R)-4a-Hydroxy-1,4,4a,5,5a,6,9,10a-octahydrophenazine-1,6-dicarboxylate <=> (1R,6R)-1,4,5,5a,6,9-Hexahydrophenazine-1,6-dicarboxylate + H2O (R11569). Catalysed by phenazine biosynthesis protein: M062_09925, M062_09930, M062_22180, M062_22185.
6) (1R,6R)-1,4,5,5a,6,9-Hexahydrophenazine-1,6-dicarboxylate <=> (1R,10aS)-1,4,10,10a-Tetrahydrophenazine-1-carboxylate. (1R,6R)-1,4,5,5a,6,9-Hexahydrophenazine-1,6-dicarboxylate + Oxygen <=> (1R,10aS)-1,4,10,10a-Tetrahydrophenazine-1-carboxylate + Hydrogen peroxide + CO2 (R11570). Non-enzymatic.
7) (1R,10aS)-1,4,10,10a-Tetrahydrophenazine-1-carboxylate <=> (10aS)-10,10a-Dihydrophenazine-1-carboxylate. (1R,10aS)-1,4,10,10a-Tetrahydrophenazine-1-carboxylate + Oxygen <=> (10aS)-10,10a-Dihydrophenazine-1-carboxylate + Hydrogen peroxide (R11491, EC 1.10.3.16). Catalysed by dihydrophenazinedicarboxylate synthase: M062_09945, M062_22210.
8) (10aS)-10,10a-Dihydrophenazine-1-carboxylate <=> 5,10-Dihydrophenazine-1-carboxylate (R11576). Non-enzymatic.
9) 5,10-Dihydrophenazine-1-carboxylate <=> Phenazine-1-carboxylate. 5,10-Dihydrophenazine-1-carboxylate + Oxygen <=> Phenazine-1-carboxylate + Hydrogen peroxide (R11577). Non-enzymatic.
10) Phenazine-1-carboxylate <=> 5-Methylphenazine-1-carboxylate. S-Adenosyl-L-methionine + Phenazine-1-carboxylate + H+ <=> S-Adenosyl-L-homocysteine + 5-Methylphenazine-1-carboxylate (R11533, EC 2.1.1.327). Catalysed by phenazine-1-carboxylate N-methyltransferase: M062_22175.
11) 5-Methylphenazine-1-carboxylate <=> Pyocyanine. 5-Methylphenazine-1-carboxylate + NADH + Oxygen <=> Pyocyanine + NAD+ + CO2 + H2O (R11346, EC 1.14.13.218). Catalysed by 5-methylphenazine-1-carboxylate 1-monooxygenase: M062_22220.

[Ubiquinone biosynthesis, O2-independent, prokaryotes, chorismate (+ polyprenyl-PP) => ubiquinol (module M00989, complete in this genome)]
1) Chorismate <=> 4-Hydroxybenzoate. Reaction R01302 (M062_28210), as in step 1 of module M00117.
2) 4-Hydroxybenzoate + all-trans-Polyprenyl diphosphate <=> 4-Hydroxy-3-polyprenylbenzoate. Reaction R05000 (ubiA), as in step 2 of module M00117.
3) 4-Hydroxy-3-polyprenylbenzoate <=> 2-Polyprenylphenol. Reaction R04985 (M062_27605, M062_21220), as in step 3 of module M00117.
4) 2-Polyprenylphenol <=> 2-Polyprenyl-6-hydroxyphenol. 2-Polyprenylphenol + Prephenate + Acceptor <=> 2-Polyprenyl-6-hydroxyphenol + Phenylpyruvate + CO2 + Reduced acceptor (R13439, EC 1.97.1.15). Catalysed by 2-(all-trans-polyprenyl)phenol 6-hydroxylase (prephenate) UbiU: M062_20700; 2-(all-trans-polyprenyl)phenol 6-hydroxylase (prephenate) UbiV: M062_20695.
5) 2-Polyprenyl-6-hydroxyphenol <=> 2-Polyprenyl-6-methoxyphenol. Reaction R08769 (M062_16935), as in step 5 of module M00117.
6) 2-Polyprenyl-6-methoxyphenol <=> 2-Methoxy-6-all-trans-polyprenyl-1,4-benzoquinol. 2-Polyprenyl-6-methoxyphenol + Prephenate + Acceptor <=> 2-Methoxy-6-all-trans-polyprenyl-1,4-benzoquinol + Phenylpyruvate + CO2 + Reduced acceptor (R13440, EC 1.97.1.15). Catalysed by 2-(all-trans-polyprenyl)phenol 6-hydroxylase (prephenate) UbiU: M062_20700; 2-(all-trans-polyprenyl)phenol 6-hydroxylase (prephenate) UbiV: M062_20695.
7) 2-Methoxy-6-all-trans-polyprenyl-1,4-benzoquinol <=> 5-Methoxy-2-methyl-3-(all-trans-polyprenyl)benzene-1,4-diol. Reaction R09737 (ubiE), as in step 7 of module M00117.
8) 5-Methoxy-2-methyl-3-(all-trans-polyprenyl)benzene-1,4-diol <=> 3-Demethylubiquinol. 5-Methoxy-2-methyl-3-(all-trans-polyprenyl)benzene-1,4-diol + Prephenate + Acceptor <=> 3-Demethylubiquinol + Phenylpyruvate + CO2 + Reduced acceptor (R13441, EC 1.97.1.15). Catalysed by 2-(all-trans-polyprenyl)phenol 6-hydroxylase (prephenate) UbiU: M062_20700; 2-(all-trans-polyprenyl)phenol 6-hydroxylase (prephenate) UbiV: M062_20695.
9) 3-Demethylubiquinol <=> Ubiquinol. Reaction R12657 (M062_16935), as in step 9 of module M00117.

[Shikimate pathway, phosphoenolpyruvate + erythrose-4P => chorismate (module M00022, complete in this genome)]
1) Phosphoenolpyruvate + D-Erythrose 4-phosphate <=> 2-Dehydro-3-deoxy-D-arabino-heptonate 7-phosphate. Phosphoenolpyruvate + D-Erythrose 4-phosphate + H2O <=> 2-Dehydro-3-deoxy-D-arabino-heptonate 7-phosphate + Orthophosphate (R01826, EC 2.5.1.54). Catalysed by 3-deoxy-7-phosphoheptulonate synthase: M062_09130, M062_09935, M062_15240, M062_15755, M062_22190.
2) 2-Dehydro-3-deoxy-D-arabino-heptonate 7-phosphate <=> 3-Dehydroquinate. 2-Dehydro-3-deoxy-D-arabino-heptonate 7-phosphate <=> 3-Dehydroquinate + Orthophosphate (R03083, EC 4.2.3.4). Catalysed by 3-dehydroquinate synthase: M062_26550.
3) 3-Dehydroquinate <=> 3-Dehydroshikimate. 3-Dehydroquinate <=> 3-Dehydroshikimate + H2O (R03084, EC 4.2.1.10). Catalysed by 3-dehydroquinate dehydratase II: M062_01205, M062_25575.
4) 3-Dehydroshikimate <=> Shikimate. Shikimate + NADP+ <=> 3-Dehydroshikimate + NADPH + H+ (R02413, EC 1.1.1.25). Catalysed by shikimate dehydrogenase: aroE (M062_00120).
5) Shikimate <=> Shikimate 3-phosphate. ATP + Shikimate <=> ADP + Shikimate 3-phosphate (R02412, EC 2.7.1.71). Catalysed by shikimate kinase: aroK (M062_26555).
6) Shikimate 3-phosphate <=> 5-O-(1-Carboxyvinyl)-3-phosphoshikimate. Phosphoenolpyruvate + Shikimate 3-phosphate <=> Orthophosphate + 5-O-(1-Carboxyvinyl)-3-phosphoshikimate (R03460, EC 2.5.1.19). Catalysed by cyclohexadieny/prephenate dehydrogenase / 3-phosphoshikimate 1-carboxyvinyltransferase: M062_16900.
7) 5-O-(1-Carboxyvinyl)-3-phosphoshikimate <=> Chorismate. 5-O-(1-Carboxyvinyl)-3-phosphoshikimate <=> Chorismate + Orthophosphate (R01714, EC 4.2.3.5). Catalysed by chorismate synthase: M062_08940.

[Pyridoxal phosphate biosynthesis, erythrose-4P => pyridoxal-P (module M00124, complete in this genome)]
1) D-Erythrose 4-phosphate <=> 4-Phospho-D-erythronate. D-Erythrose 4-phosphate + NAD+ + H2O <=> 4-Phospho-D-erythronate + NADH + H+ (R01825, EC 1.2.1.72). Catalysed by D-erythrose 4-phosphate dehydrogenase: gapA (M062_02765).
2) 4-Phospho-D-erythronate <=> 2-Oxo-3-hydroxy-4-phosphobutanoate. 4-Phospho-D-erythronate + NAD+ <=> 2-Oxo-3-hydroxy-4-phosphobutanoate + NADH + H+ (R04210, EC 1.1.1.290). Catalysed by erythronate-4-phosphate dehydrogenase: M062_07450.
3) 2-Oxo-3-hydroxy-4-phosphobutanoate <=> O-Phospho-4-hydroxy-L-threonine. O-Phospho-4-hydroxy-L-threonine + 2-Oxoglutarate <=> 2-Oxo-3-hydroxy-4-phosphobutanoate + L-Glutamate (R05085, EC 2.6.1.52). Catalysed by phosphoserine aminotransferase: M062_16915.
4) O-Phospho-4-hydroxy-L-threonine <=> 2-Amino-3-oxo-4-phosphonooxybutyrate. O-Phospho-4-hydroxy-L-threonine + NAD+ <=> 2-Amino-3-oxo-4-phosphonooxybutyrate + NADH + H+ (R05681, EC 1.1.1.262). Catalysed by 4-hydroxythreonine-4-phosphate dehydrogenase: pdxA (M062_02980), M062_11470.
5) 2-Amino-3-oxo-4-phosphonooxybutyrate <=> 3-Amino-2-oxopropyl phosphate. 2-Amino-3-oxo-4-phosphonooxybutyrate <=> 3-Amino-2-oxopropyl phosphate + CO2 (R07406, EC 1.1.1.262). Catalysed by 4-hydroxythreonine-4-phosphate dehydrogenase: pdxA, M062_11470.
6) 3-Amino-2-oxopropyl phosphate <=> Pyridoxine phosphate. 3-Amino-2-oxopropyl phosphate + 1-Deoxy-D-xylulose 5-phosphate <=> Pyridoxine phosphate + Orthophosphate + 2 H2O (R05838, EC 2.6.99.2). Catalysed by pyridoxine 5-phosphate synthase: M062_03755.
7) Pyridoxine phosphate <=> Pyridoxal phosphate. Pyridoxine phosphate + Oxygen <=> Hydrogen peroxide + Pyridoxal phosphate (R00278, EC 1.4.3.5). Catalysed by pyridoxamine 5'-phosphate oxidase: M062_05715.

[Betaine degradation, bacteria, betaine => pyruvate (module M00975, complete in this genome)]
1) Betaine <=> N,N-Dimethylglycine. Betaine + NADH + H+ + Oxygen <=> N,N-Dimethylglycine + NAD+ + Formaldehyde + H2O (R13016, EC 1.14.13.251). Catalysed by glycine betaine monooxygenase A: M062_28505; glycine betaine monooxygenase B: M062_28510.
2) N,N-Dimethylglycine <=> Sarcosine. N,N-Dimethylglycine + 2 Oxidized ferredoxin + H2O <=> Sarcosine + Formaldehyde + 2 Reduced ferredoxin + 2 H+ (R13028, EC 1.5.7.3). Catalysed by N,N-dimethylglycine/sarcosine dehydrogenase: M062_28440; N,N-dimethylglycine/sarcosine dehydrogenase ferredoxin subunit: M062_28445; N,N-dimethylglycine/sarcosine catabolism electron transfer flavoprotein subunit alpha: M062_28450; N,N-dimethylglycine/sarcosine catabolism electron transfer flavoprotein subunit beta: M062_28455.
3) Sarcosine <=> Glycine. Sarcosine + H2O + Oxygen <=> Glycine + Formaldehyde + Hydrogen peroxide (R00610, EC 1.5.3.1). Catalysed by sarcosine oxidase, subunit alpha: M062_28545; sarcosine oxidase, subunit beta: M062_28535; sarcosine oxidase, subunit delta: M062_28540; sarcosine oxidase, subunit gamma: M062_28550. Alternatively: Sarcosine + Tetrahydrofolate + Oxygen <=> Glycine + 5,10-Methylenetetrahydrofolate + Hydrogen peroxide (R12967, EC 1.5.3.24). Catalysed by sarcosine oxidase, subunit alpha: M062_28545; sarcosine oxidase, subunit beta: M062_28535; sarcosine oxidase, subunit delta: M062_28540; sarcosine oxidase, subunit gamma: M062_28550. Alternatively: Sarcosine + 2 Oxidized ferredoxin + H2O <=> Glycine + Formaldehyde + 2 Reduced ferredoxin + 2 H+ (R13029, EC 1.5.7.3). Catalysed by N,N-dimethylglycine/sarcosine dehydrogenase: M062_28440; N,N-dimethylglycine/sarcosine dehydrogenase ferredoxin subunit: M062_28445; N,N-dimethylglycine/sarcosine catabolism electron transfer flavoprotein subunit alpha: M062_28450; N,N-dimethylglycine/sarcosine catabolism electron transfer flavoprotein subunit beta: M062_28455.
4) Glycine <=> L-Serine. 5,10-Methylenetetrahydrofolate + Glycine + H2O <=> Tetrahydrofolate + L-Serine (R00945, EC 2.1.2.1). Catalysed by glycine hydroxymethyltransferase: glyA (M062_12755), glyA (M062_24230), glyA (M062_28530).
5) L-Serine <=> Pyruvate. L-Serine <=> Pyruvate + Ammonia (R00220, EC 4.3.1.17, 4.3.1.19). Catalysed by L-serine dehydratase: M062_12750, M062_28345; threonine dehydratase: M062_01650, M062_04140, M062_07200.

[UDP-MurNAc biosynthesis, Fru-6P => UDP-MurNAc (module M00995, complete in this genome)]
1) D-Fructose 6-phosphate <=> D-Glucosamine 6-phosphate. L-Glutamine + D-Fructose 6-phosphate <=> L-Glutamate + D-Glucosamine 6-phosphate (R00768, EC 2.6.1.16). Catalysed by glutamine---fructose-6-phosphate transaminase (isomerizing): M062_19870, M062_29210.
2) D-Glucosamine 6-phosphate <=> alpha-D-Glucosamine 1-phosphate. alpha-D-Glucosamine 1-phosphate <=> D-Glucosamine 6-phosphate (R02060, EC 5.4.2.10). Catalysed by phosphoglucosamine mutase: glmM (M062_25040).
3) alpha-D-Glucosamine 1-phosphate <=> N-Acetyl-alpha-D-glucosamine 1-phosphate. Acetyl-CoA + alpha-D-Glucosamine 1-phosphate <=> CoA + N-Acetyl-alpha-D-glucosamine 1-phosphate (R05332, EC 2.3.1.157). Catalysed by bifunctional UDP-N-acetylglucosamine pyrophosphorylase / glucosamine-1-phosphate N-acetyltransferase: glmU (M062_29225).
4) N-Acetyl-alpha-D-glucosamine 1-phosphate <=> UDP-N-acetyl-alpha-D-glucosamine. UTP + N-Acetyl-alpha-D-glucosamine 1-phosphate <=> Diphosphate + UDP-N-acetyl-alpha-D-glucosamine (R00416, EC 2.7.7.23). Catalysed by bifunctional UDP-N-acetylglucosamine pyrophosphorylase / glucosamine-1-phosphate N-acetyltransferase: glmU.
5) UDP-N-acetyl-alpha-D-glucosamine <=> UDP-N-acetyl-3-(1-carboxyvinyl)-D-glucosamine. Phosphoenolpyruvate + UDP-N-acetyl-alpha-D-glucosamine <=> UDP-N-acetyl-3-(1-carboxyvinyl)-D-glucosamine + Orthophosphate (R00660, EC 2.5.1.7). Catalysed by UDP-N-acetylglucosamine 1-carboxyvinyltransferase: M062_23435.
6) UDP-N-acetyl-3-(1-carboxyvinyl)-D-glucosamine <=> UDP-N-acetylmuramate. UDP-N-acetylmuramate + NAD+ <=> UDP-N-acetyl-3-(1-carboxyvinyl)-D-glucosamine + NADH + H+ (R03191, EC 1.3.1.98). Catalysed by UDP-N-acetylmuramate dehydrogenase: M062_15930. Alternatively: UDP-N-acetylmuramate + NADP+ <=> UDP-N-acetyl-3-(1-carboxyvinyl)-D-glucosamine + NADPH + H+ (R03192, EC 1.3.1.98). Catalysed by UDP-N-acetylmuramate dehydrogenase: M062_15930.

[Tryptophan biosynthesis, chorismate => tryptophan (module M00023, complete in this genome)]
1) Chorismate <=> Anthranilate. Chorismate + Ammonia <=> Anthranilate + Pyruvate + H2O (R00985, EC 4.1.3.27). Catalysed by anthranilate synthase component I: M062_03060, M062_05455; anthranilate synthase component II: M062_03160, M062_05460. Alternatively: Chorismate + L-Glutamine <=> Anthranilate + Pyruvate + L-Glutamate (R00986, EC 4.1.3.27). Catalysed by anthranilate synthase component I: M062_03060, M062_05455; anthranilate synthase component II: M062_03160, M062_05460.
2) Anthranilate <=> N-(5-Phospho-D-ribosyl)anthranilate. N-(5-Phospho-D-ribosyl)anthranilate + Diphosphate <=> Anthranilate + 5-Phospho-alpha-D-ribose 1-diphosphate (R01073, EC 2.4.2.18). Catalysed by anthranilate phosphoribosyltransferase: trpD (M062_03165).
3) N-(5-Phospho-D-ribosyl)anthranilate <=> 1-(2-Carboxyphenylamino)-1-deoxy-D-ribulose 5-phosphate (R03509, EC 5.3.1.24). Catalysed by phosphoribosylanthranilate isomerase: M062_16640.
4) 1-(2-Carboxyphenylamino)-1-deoxy-D-ribulose 5-phosphate <=> Indoleglycerol phosphate. 1-(2-Carboxyphenylamino)-1-deoxy-D-ribulose 5-phosphate <=> Indoleglycerol phosphate + CO2 + H2O (R03508, EC 4.1.1.48). Catalysed by indole-3-glycerol phosphate synthase: trpC (M062_03170).
5) Indoleglycerol phosphate <=> L-Tryptophan. L-Serine + Indoleglycerol phosphate <=> L-Tryptophan + D-Glyceraldehyde 3-phosphate + H2O (R02722, EC 4.2.1.20). Catalysed by tryptophan synthase alpha chain: trpA (M062_00175); tryptophan synthase beta chain: M062_00180.

[Ornithine biosynthesis, glutamate => ornithine (module M00028, complete in this genome)]
1) L-Glutamate <=> N-Acetyl-L-glutamate. Acetyl-CoA + L-Glutamate <=> CoA + N-Acetyl-L-glutamate (R00259, EC 2.3.1.1). Catalysed by glutamate N-acetyltransferase / amino-acid N-acetyltransferase: argJ (M062_23195); amino-acid N-acetyltransferase: M062_27440; N-acetylglutamate synthase: M062_23860.
2) N-Acetyl-L-glutamate <=> N-Acetyl-L-glutamate 5-phosphate. ATP + N-Acetyl-L-glutamate <=> ADP + N-Acetyl-L-glutamate 5-phosphate (R02649, EC 2.7.2.8). Catalysed by acetylglutamate kinase: M062_28040.
3) N-Acetyl-L-glutamate 5-phosphate <=> N-Acetyl-L-glutamate 5-semialdehyde. N-Acetyl-L-glutamate 5-semialdehyde + Orthophosphate + NADP+ <=> N-Acetyl-L-glutamate 5-phosphate + NADPH + H+ (R03443, EC 1.2.1.38). Catalysed by N-acetyl-gamma-glutamyl-phosphate reductase: argC (M062_03225).
4) N-Acetyl-L-glutamate 5-semialdehyde <=> N-Acetylornithine. N-Acetylornithine + 2-Oxoglutarate <=> N-Acetyl-L-glutamate 5-semialdehyde + L-Glutamate (R02283, EC 2.6.1.11). Catalysed by acetylornithine/N-succinyldiaminopimelate aminotransferase: argD.
5) N-Acetylornithine <=> L-Ornithine. N-Acetylornithine + H2O <=> Acetate + L-Ornithine (R00669, EC 3.5.1.16). Catalysed by acetylornithine deacetylase: M062_27450, M062_28400. Alternatively: N-Acetylornithine + L-Glutamate <=> L-Ornithine + N-Acetyl-L-glutamate (R02282, EC 2.3.1.35). Catalysed by glutamate N-acetyltransferase / amino-acid N-acetyltransferase: argJ.

[Pyrimidine degradation, uracil => beta-alanine, thymine => 3-aminoisobutanoate (module M00046, complete in this genome)]
1) Uracil <=> 5,6-Dihydrouracil. 5,6-Dihydrouracil + NAD+ <=> Uracil + NADH + H+ (R00977, EC 1.3.1.1). Catalysed by dihydropyrimidine dehydrogenase (NAD+) subunit PreT: M062_02210; dihydropyrimidine dehydrogenase (NAD+) subunit PreA: M062_02205.
2) 5,6-Dihydrouracil <=> 3-Ureidopropionate. 5,6-Dihydrouracil + H2O <=> 3-Ureidopropionate (R02269, EC 3.5.2.2). Catalysed by dihydropyrimidinase: M062_02215.
3) 3-Ureidopropionate <=> beta-Alanine. 3-Ureidopropionate + H2O <=> beta-Alanine + CO2 + Ammonia (R00905, EC 3.5.1.6). Catalysed by beta-ureidopropionase / N-carbamoyl-L-amino-acid hydrolase: M062_02225.
4) New starting compound: Thymine <=> (R)-5,6-Dihydrothymine. (R)-5,6-Dihydrothymine + NAD+ <=> Thymine + NADH + H+ (R11026, EC 1.3.1.1). Catalysed by dihydropyrimidine dehydrogenase (NAD+) subunit PreT: M062_02210; dihydropyrimidine dehydrogenase (NAD+) subunit PreA: M062_02205.
5) (R)-5,6-Dihydrothymine <=> (R)-3-Ureidoisobutyrate. (R)-5,6-Dihydrothymine + H2O <=> (R)-3-Ureidoisobutyrate (R03055, EC 3.5.2.2). Catalysed by dihydropyrimidinase: M062_02215.
6) (R)-3-Ureidoisobutyrate <=> (R)-3-Amino-2-methylpropanoate. (R)-3-Ureidoisobutyrate + H2O <=> (R)-3-Amino-2-methylpropanoate + CO2 + Ammonia (R04666, EC 3.5.1.6). Catalysed by beta-ureidopropionase / N-carbamoyl-L-amino-acid hydrolase: M062_02225.

[Histidine degradation, histidine => N-formiminoglutamate => glutamate (module M00045, complete in this genome)]
1) L-Histidine <=> Urocanate. L-Histidine <=> Urocanate + Ammonia (R01168, EC 4.3.1.3). Catalysed by histidine ammonia-lyase: M062_26810, M062_26835.
2) Urocanate <=> 4-Imidazolone-5-propanoate. 4-Imidazolone-5-propanoate <=> Urocanate + H2O (R02914, EC 4.2.1.49). Catalysed by urocanate hydratase: M062_26845.
3) 4-Imidazolone-5-propanoate <=> N-Formimino-L-glutamate. 4-Imidazolone-5-propanoate + H2O <=> N-Formimino-L-glutamate (R02288, EC 3.5.2.7). Catalysed by imidazolonepropionase: M062_26805.
4) N-Formimino-L-glutamate <=> N-Formyl-L-glutamate. N-Formimino-L-glutamate + H2O <=> N-Formyl-L-glutamate + Ammonia (R02286, EC 3.5.3.13). Catalysed by formimidoylglutamate deiminase: M062_26875.
5) N-Formyl-L-glutamate <=> L-Glutamate. N-Formyl-L-glutamate + H2O <=> Formate + L-Glutamate (R00525, EC 3.5.1.68). Catalysed by N-formylglutamate deformylase: M062_26800.
- Alternative to steps 4-5: N-Formimino-L-glutamate <=> L-Glutamate. N-Formimino-L-glutamate + H2O <=> L-Glutamate + Formamide (R02285, EC 3.5.3.8). Catalysed by formiminoglutamase: M062_16955.

[Threonine biosynthesis, aspartate => homoserine => threonine (module M00018, complete in this genome)]
1) L-Aspartate <=> 4-Phospho-L-aspartate. Reaction R00480 (M062_04410), as in step 1 of module M00016.
2) 4-Phospho-L-aspartate <=> L-Aspartate 4-semialdehyde. Reaction R02291 (M062_16660), as in step 2 of module M00016.
3) L-Aspartate 4-semialdehyde <=> L-Homoserine. L-Homoserine + NAD+ <=> L-Aspartate 4-semialdehyde + NADH + H+ (R01773, EC 1.1.1.3). Catalysed by homoserine dehydrogenase: M062_19755. Alternatively: L-Homoserine + NADP+ <=> L-Aspartate 4-semialdehyde + NADPH + H+ (R01775, EC 1.1.1.3). Catalysed by homoserine dehydrogenase: M062_19755.
4) L-Homoserine <=> O-Phospho-L-homoserine. ATP + L-Homoserine <=> ADP + O-Phospho-L-homoserine (R01771, EC 2.7.1.39). Catalysed by phosphoserine / homoserine phosphotransferase: thrH (M062_09165); homoserine kinase type II: M062_28940.
5) O-Phospho-L-homoserine <=> L-Threonine. O-Phospho-L-homoserine + H2O <=> L-Threonine + Orthophosphate (R01466, EC 4.2.3.1). Catalysed by threonine synthase: M062_19750.

[Denitrification, nitrate => nitrogen (module M00529, complete in this genome)]
1) Nitrate <=> Nitrite. Nitrite + Acceptor + H2O <=> Nitrate + Reduced acceptor (R00798, EC 1.7.99.-). Catalysed by nitrate reductase / nitrite oxidoreductase, alpha subunit: M062_20500; nitrate reductase / nitrite oxidoreductase, beta subunit: narH (M062_20495); assimilatory nitrate reductase catalytic subunit: M062_09275; nitrate reductase gamma subunit: M062_20485; nitrate reductase (cytochrome): M062_06385; nitrate reductase (cytochrome), electron transfer subunit: M062_06380.
- Alternative to step 1: Nitrate <=> Nitrite. 2 Ferrocytochrome + Nitrate <=> 2 Ferricytochrome + Nitrite + H2O (R03071, EC 1.9.6.1). Catalysed by nitrate reductase (cytochrome): M062_06385.
2) Nitrite <=> Nitric oxide. Nitric oxide + H2O + Ferricytochrome c <=> Nitrite + Ferrocytochrome c + H+ (R00783, EC 1.7.2.1). Catalysed by nitrite reductase (NO-forming) / hydroxylamine reductase: M062_02595. Alternatively: Nitric oxide + H2O + Oxidized azurin <=> Nitrite + Reduced azurin + H+ (R00785, EC 1.7.2.1). Catalysed by nitrite reductase (NO-forming) / hydroxylamine reductase: M062_02595.
3) Nitric oxide <=> Nitrous oxide. 2 Nitric oxide + 2 Ferrocytochrome c + 2 H+ <=> Nitrous oxide + 2 Ferricytochrome c + H2O (R00294, EC 1.7.2.5). Catalysed by nitric oxide reductase subunit C: M062_02615; nitric oxide reductase subunit B: M062_02620.
4) Nitrous oxide <=> Nitrogen. Nitrogen + 2 Ferricytochrome c + H2O <=> Nitrous oxide + 2 Ferrocytochrome c + 2 H+ (R02804, EC 1.7.2.4). Catalysed by nitrous-oxide reductase: M062_18105.

[Und-P-alpha-L-Ara4N biosynthesis, UDP-Glc => UDP-L-Ara4FN => Und-P-alpha-L-Ara4N (module M00761, complete in this genome)]
1) UDP-glucose <=> UDP-glucuronate. UDP-glucose + H2O + 2 NAD+ <=> UDP-glucuronate + 2 NADH + 2 H+ (R00286, EC 1.1.1.22). Catalysed by UDPglucose 6-dehydrogenase: M062_10535, M062_18850.
2) UDP-glucuronate <=> UDP-L-Ara4O. UDP-glucuronate + NAD+ <=> UDP-L-Ara4O + CO2 + NADH + H+ (R07658, EC 1.1.1.305). Catalysed by UDP-4-amino-4-deoxy-L-arabinose formyltransferase / UDP-glucuronic acid dehydrogenase (UDP-4-keto-hexauronic acid decarboxylating): M062_18825.
3) UDP-L-Ara4O <=> UDP-L-Ara4N. UDP-L-Ara4O + L-Glutamate <=> UDP-L-Ara4N + 2-Oxoglutarate (R07659, EC 2.6.1.87). Catalysed by UDP-4-amino-4-deoxy-L-arabinose-oxoglutarate aminotransferase: M062_18815.
4) UDP-L-Ara4N <=> UDP-L-Ara4FN. 10-Formyltetrahydrofolate + UDP-L-Ara4N <=> Tetrahydrofolate + UDP-L-Ara4FN (R07660, EC 2.1.2.13). Catalysed by UDP-4-amino-4-deoxy-L-arabinose formyltransferase / UDP-glucuronic acid dehydrogenase (UDP-4-keto-hexauronic acid decarboxylating): M062_18825.
5) UDP-L-Ara4FN <=> Undecaprenyl phosphate alpha-L-Ara4FN. UDP-L-Ara4FN + di-trans,poly-cis-Undecaprenyl phosphate <=> Undecaprenyl phosphate alpha-L-Ara4FN + UDP (R07661, EC 2.4.2.53). Catalysed by undecaprenyl-phosphate 4-deoxy-4-formamido-L-arabinose transferase: M062_18820.
6) Undecaprenyl phosphate alpha-L-Ara4FN <=> Undecaprenyl phosphate alpha-L-Ara4N. Undecaprenyl phosphate alpha-L-Ara4FN + H2O <=> Undecaprenyl phosphate alpha-L-Ara4N + Formate (R07662, EC 3.5.1.-). Catalysed by undecaprenyl phosphate-alpha-L-ara4FN deformylase: M062_18830.

[Pyrimidine deoxyribonucleotide biosynthesis, UDP => dTTP (module M00938, complete in this genome)]
1) UDP <=> dUDP. Reaction R02018 (M062_06295, M062_28950, M062_06290), as in step 7 of module M00053.
2) dUDP <=> dUTP. Reaction R02331 (M062_20120), as in step 8 of module M00053.
3) dUTP <=> dUMP. dUTP + H2O <=> dUMP + Diphosphate (R02100, EC 3.6.1.23). Catalysed by dUTP diphosphatase: M062_28030.
4) dUMP <=> dTMP. dUMP + 5,10-Methylenetetrahydrofolate <=> Dihydrofolate + dTMP (R02101, EC 2.1.1.45). Catalysed by thymidylate synthase: M062_01710.
5) dTMP <=> dTDP. ATP + dTMP <=> ADP + dTDP (R02094, EC 2.7.4.9). Catalysed by dTMP kinase: tmk (M062_15855).
6) dTDP <=> dTTP. ATP + dTDP <=> ADP + dTTP (R02093, EC 2.7.4.6). Catalysed by nucleoside-diphosphate kinase: M062_20120.
